Citrate cycle (TCA cycle) - Bifidobacterium adolescentis 22L
KEGG pathway badl00020
Organism: Bifidobacterium adolescentis 22L (Prokaryotes > Bacteria > Actinomycetota > Bifidobacterium)
Projected from a reference pathway through KEGG orthologs, so not all of it need apply to this organism.
Class: Metabolism > Carbohydrate metabolism

[Citrate cycle, first carbon oxidation, oxaloacetate => 2-oxoglutarate (module M00010, complete in this genome)]
1) Oxaloacetate + Acetyl-CoA <=> Citrate. Citrate + CoA <=> Acetyl-CoA + H2O + Oxaloacetate (R00351, EC 2.3.3.1). Catalysed by citrate synthase: BADO_0476.
2) Citrate <=> Isocitrate. Citrate <=> cis-Aconitate + H2O (R01325, EC 4.2.1.3). Catalysed by aconitate hydratase A / 2-methylisocitrate dehydratase: BADO_1102. Then: Isocitrate <=> cis-Aconitate + H2O (R01900, EC 4.2.1.3). Catalysed by aconitate hydratase A / 2-methylisocitrate dehydratase: BADO_1102. Alternatively: Citrate <=> Isocitrate (R01324, EC 4.2.1.3). Catalysed by aconitate hydratase A / 2-methylisocitrate dehydratase: BADO_1102.
3) Isocitrate => 2-Oxoglutarate. Isocitrate + NADP+ <=> Oxalosuccinate + NADPH + H+ (R01899, EC 1.1.1.42). Catalysed by isocitrate dehydrogenase: BADO_0825. Then: Oxalosuccinate <=> 2-Oxoglutarate + CO2 (R00268, EC 1.1.1.42). Catalysed by isocitrate dehydrogenase: BADO_0825. Alternatively: Isocitrate + NADP+ <=> 2-Oxoglutarate + CO2 + NADPH + H+ (R00267, EC 1.1.1.42). Catalysed by isocitrate dehydrogenase: BADO_0825.

[Citrate cycle (TCA cycle, Krebs cycle) (module M00009, partly present)]
1) Acetyl-CoA + Oxaloacetate <=> Citrate. Reaction R00351 (BADO_0476), as in step 1 of module M00010.
2) Citrate <=> Isocitrate. Reaction R01325 (BADO_1102), as in step 2 of module M00010. Then: Reaction R01900 (BADO_1102), as in step 2 of module M00010. Alternatively: Reaction R01324 (BADO_1102), as in step 2 of module M00010.
3) Isocitrate => 2-Oxoglutarate. Reaction R01899 (BADO_0825), as in step 3 of module M00010. Then: Reaction R00268 (BADO_0825), as in step 3 of module M00010. Alternatively: Reaction R00267 (BADO_0825), as in step 3 of module M00010.
4) 2-Oxoglutarate + Enzyme N6-(lipoyl)lysine => [Dihydrolipoyllysine-residue succinyltransferase] S-succinyldihydrolipoyllysine. Reaction R00621 then R03316 or R01700. No gene is listed for this step.
5) [Dihydrolipoyllysine-residue succinyltransferase] S-succinyldihydrolipoyllysine <=> Succinyl-CoA + Enzyme N6-(dihydrolipoyl)lysine. Reaction R02570. No gene is listed for this step.
6) Enzyme N6-(dihydrolipoyl)lysine <=> Enzyme N6-(lipoyl)lysine. Enzyme N6-(dihydrolipoyl)lysine + NAD+ <=> Enzyme N6-(lipoyl)lysine + NADH + H+ (R07618, EC 1.8.1.4). Catalysed by dihydrolipoyl dehydrogenase: BADO_1001.
7) Succinyl-CoA <=> Succinate. ATP + Succinate + CoA <=> ADP + Orthophosphate + Succinyl-CoA (R00405, EC 6.2.1.5). Catalysed by succinyl-CoA synthetase alpha subunit: BADO_0858; succinyl-CoA synthetase beta subunit: BADO_0857.
8) Succinate <=> Fumarate. Quinone + Succinate <=> Hydroquinone + Fumarate (R02164, EC 1.3.5.1). Catalysed by succinate dehydrogenase flavoprotein subunit: BADO_0606; succinate dehydrogenase iron-sulfur subunit: BADO_0605.
9) Fumarate <=> (S)-Malate. Reaction R01082. No gene is listed for this step.
10) (S)-Malate => Oxaloacetate. Reaction R00342 or R00361. No gene is listed for this step.

[Modules complete in this genome]
Citrate cycle, first carbon oxidation, oxaloacetate => 2-oxoglutarate (M00010)
